Purine and Pyrimidine Biosynthesis in an organism or community that the file does not name
Subsystem of CfelisWinnie (maureencarey/paradigm), a genome-scale metabolic model of an organism or community that the file does not name. It holds 19 reactions and 21 genes.
The model file names no subsystems; reactions are grouped by the subsystem or pathway that their identifiers have in BiGG, VMH, KEGG or MetaCyc, so a group may be only a fragment of its pathway.

1. 3  5  cyclic nucleotide phosphodiesterase (PDE5)
   3 5 Cyclic CMP + H2O → CMP + H+  (cytosol)
   Genes: CF003867.mRNA-p1
   MetaNetX MNXR102424

2. Aspartate carbamoyltransferase (ASPCT), EC 2.1.3.2
   L-Aspartate + Carbamoyl phosphate → N-Carbamoyl-L-aspartate + H+ + Phosphate  (cytosol)
   Genes: CF002197.mRNA-p1 or CF003197.mRNA-p1
   Rhea 20016, 20015; KEGG R01397; MetaNetX MNXR96080

3. CTP synthase (glutamine) (CTPS2), EC 6.3.4.2
   ATP + L-Glutamine + H2O + UTP → ADP + CTP + L-Glutamate + 2 H+ + Phosphate  (cytosol)
   Genes: CF001805.mRNA-p1 or CF001807.mRNA-p1
   Rhea 26428, 26426; KEGG R00573; MetaNetX MNXR96945

4. Dihydoorotic acid dehydrogenase (quinone8) (DHORD2)
   (S)-Dihydroorotate + Ubiquinone-8 → Orotate + Ubiquinol-8  (cytosol)
   Genes: CF003303.mRNA-p1
   Rhea 28689, 28688; MetaNetX MNXR97418

5. 3  5  cyclic nucleotide phosphodiesterase (PDE3)
   3 5 Cyclic IMP + H2O → H+ + IMP  (cytosol)
   Genes: CF003867.mRNA-p1
   MetaNetX MNXR102423

6. IMP dehydrogenase (IMPD), EC 1.1.1.205
   H2O + IMP + NAD+ → H+ + NADH + Xanthosine 5'-phosphate  (cytosol)
   Genes: CF000605.mRNA-p1 or CF000796.mRNA-p1
   Rhea 11709, 11711; KEGG R01130; MetaNetX MNXR100830

7. GMP synthase (GMPS), EC 6.3.5.2
   ATP + Ammonium + Xanthosine 5'-phosphate → AMP + GMP + 2 H+ + Diphosphate  (cytosol)
   Genes: CF003899.mRNA-p1
   Rhea 18304, 18302; KEGG R01230; MetaNetX MNXR100383

8. GMP reductase (GMPR), EC 1.7.1.7
   GMP + 2 H+ + NADPH → IMP + NADP+ + Ammonium  (cytosol)
   Genes: CF000605.mRNA-p1
   Rhea 17185, 17186; KEGG R01134; MetaNetX MNXR100382

9. Adenylosuccinate synthase (ADSS), EC 6.3.4.4
   L-Aspartate + GTP + IMP → N6-(1,2-Dicarboxyethyl)-AMP + GDP + 2 H+ + Phosphate  (cytosol)
   Genes: CF002591.mRNA-p1
   Rhea 15756, 15753; KEGG R01135; MetaNetX MNXR95495

10. Adenylsuccinate lyase (ADSL1r), EC 4.3.2.2
   N6-(1,2-Dicarboxyethyl)-AMP → AMP + Fumarate  (cytosol)
   Genes: CF002668.mRNA-p1
   Rhea 16854, 16853; KEGG R01083; MetaNetX MNXR95493

11. Guanylate kinase  GMPdATP (GK2), EC 2.7.4.8
   DATP + GMP → DADP + GDP  (cytosol)
   Genes: CF004080.mRNA-p1
   MetaNetX MNXR100145

12. GMP synthase (GMPS2), EC 6.3.5.2
   ATP + L-Glutamine + H2O + Xanthosine 5'-phosphate → AMP + L-Glutamate + GMP + 2 H+ + Diphosphate  (cytosol)
   Genes: CF003899.mRNA-p1
   Rhea 11680, 11682; KEGG R01231; MetaNetX MNXR100384

13. Adenylosuccinate lyase (ADSL2r), EC 4.3.2.2
   (S)-2-[5-Amino-1-(5-phospho-D-ribosyl)imidazole-4-carboxamido]succinate → 5-Amino-1-(5-Phospho-D-ribosyl)imidazole-4-carboxamide + Fumarate  (cytosol)
   Genes: CF002668.mRNA-p1
   MetaNetX MNXR95494

14. Dihydroorotic acid (menaquinone-8) (DHORD5)
   (S)-Dihydroorotate + Menaquinone 8 → Menaquinol 8 + Orotate  (cytosol)
   Genes: CF003303.mRNA-p1
   Rhea 29200, 29202; MetaNetX MNXR97421

15. Dihydroorotase (DHORTS), EC 3.5.2.3
   (S)-Dihydroorotate + H2O → N-Carbamoyl-L-aspartate + H+  (cytosol)
   Genes: CF001350.mRNA-p1 or CF003197.mRNA-p1
   Rhea 24298, 24297; KEGG R01993; MetaNetX MNXR97428

16. Orotate phosphoribosyltransferase (ORPT), EC 2.4.2.10
   Orotidine 5'-phosphate + Diphosphate → Orotate + 5-Phospho-alpha-D-ribose 1-diphosphate  (cytosol)
   Genes: CF000396.mRNA-p1 or CF000397.mRNA-p1 or CF002751.mRNA-p1
   Rhea 10382, 10380; KEGG R01870; MetaNetX MNXR102231

17. Dihydoorotic acid dehydrogenase  irreversible (DHORDi), EC 1.3.99.11
   (S)-Dihydroorotate + O2 → Hydrogen peroxide + Orotate  (cytosol)
   Genes: CF003007.mRNA-p1 or CF003303.mRNA-p1
   Rhea 15441, 15444; MetaNetX MNXR97426

18. 3  5  cyclic nucleotide phosphodiesterase (PDE2), EC 3.1.4.17
   3 5 Cyclic dAMP + H2O → DAMP + H+  (cytosol)
   Genes: CF003867.mRNA-p1
   MetaNetX MNXR102422

19. YUMP synthetase (YUMPS)
   Alpha-D-Ribose 5-phosphate + Uracil → H2O + Pseudouridine 5 phosphate C9H11N2O9P  (cytosol)
   Genes: CF001584.mRNA-p1 or CF001782.mRNA-p1 or CF003953.mRNA-p1 or CF004119.mRNA-p1
   MetaNetX MNXR103310

Genes: CF000605.mRNA-p1, CF000796.mRNA-p1, CF003867.mRNA-p1, CF003899.mRNA-p1, CF002668.mRNA-p1, CF002197.mRNA-p1, CF003197.mRNA-p1, CF001805.mRNA-p1, CF001807.mRNA-p1, CF004080.mRNA-p1, CF002591.mRNA-p1, CF003303.mRNA-p1, CF001350.mRNA-p1, CF000396.mRNA-p1, CF000397.mRNA-p1, CF002751.mRNA-p1, CF003007.mRNA-p1, CF001584.mRNA-p1, CF001782.mRNA-p1, CF003953.mRNA-p1, CF004119.mRNA-p1